One subsystem of Lactobacillus plantarum strain LZ206 (Tjmoutinho/Lactobacillus), a genome-scale metabolic model of Lactiplantibacillus plantarum: 3 reactions and 2 genes.
The model file names no subsystems; reactions are grouped by the subsystem or pathway that their identifiers have in BiGG, VMH, KEGG or MetaCyc, so a group may be only a fragment of its pathway.

1. L-3-Aminobutyryl-CoA ammonia-lyase, EC 4.3.1.14
   L-3-Aminobutyryl-CoA <=> NH3 + H+ + Crotonyl-CoA  (cytosol)
   Genes: 1590_._265_._peg_._80

2. 6-Amino-2-oxohexanoate cyclation
   2-Oxo-6-aminocaproate => H2O + H+ + delta1-Piperideine-2-carboxylate  (cytosol)

3. N2-(D-1-carboxylethyl)-L-lysine:NADP+ oxidoreductase (L-lysine-forming), EC 1.5.1.16
   H2O + NADP + Lysopine <=> NADPH + Pyruvate + L-Lysine + H+  (cytosol)
   Genes: 1590_._265_._peg_._2081

Subsystem: Lysine degradation